bin25.mdl (vicru93/Community-scale-metabolic-modelling-in-AD): Murein Recycling
Organism: an organism or community that the file does not name
6 reactions and 16 genes.
The model file names no subsystems; reactions are grouped by the subsystem or pathway that their identifiers have in BiGG, VMH, KEGG or MetaCyc, so a group may be only a fragment of its pathway.

1. murein D,D-endopeptidase (murein4px4p) (periplasm)
   H2O + two disacharide linked murein units, tetrapeptide corsslinked tetrapeptide (A2pm->D-ala) (middle of chain) <-> two linked disacharide tetrapeptide murein units (uncrosslinked, middle of chain)  (cytosol)
   Genes: bin25_SPAdes_re-assembly_contigs.fa_assembly.RAST.CDS.975 and bin25_SPAdes_re-assembly_contigs.fa_assembly.RAST.CDS.2539_mRNA and bin25_SPAdes_re-assembly_contigs.fa_assembly.RAST.CDS.2539 and bin25_SPAdes_re-assembly_contigs.fa_assembly.RAST.CDS.299_mRNA and bin25_SPAdes_re-assembly_contigs.fa_assembly.RAST.CDS.184_mRNA and bin25_SPAdes_re-assembly_contigs.fa_assembly.RAST.CDS.2537 and bin25_SPAdes_re-assembly_contigs.fa_assembly.RAST.CDS.975_mRNA and bin25_SPAdes_re-assembly_contigs.fa_assembly.RAST.CDS.299 and bin25_SPAdes_re-assembly_contigs.fa_assembly.RAST.CDS.2537_mRNA and bin25_SPAdes_re-assembly_contigs.fa_assembly.RAST.CDS.184
   MetaNetX MNXR101434

2. N-Acetyl-D-glucosamine(anhydrous)N-Acetylmuramyl-tripeptide amidase
   H2O + N-Acetyl-D-glucosamine(anhydrous)N-Acetylmuramyl-tripeptide <-> L-alanine-D-glutamate-meso-2,6-diaminoheptanedioate + N-Acetyl-D-glucosamine(anhydrous)N-Acetylmuramic acid  (cytosol)
   Genes: bin25_SPAdes_re-assembly_contigs.fa_assembly.RAST.CDS.2268 and bin25_SPAdes_re-assembly_contigs.fa_assembly.RAST.CDS.2219_mRNA and bin25_SPAdes_re-assembly_contigs.fa_assembly.RAST.CDS.1389 and bin25_SPAdes_re-assembly_contigs.fa_assembly.RAST.CDS.2268_mRNA and bin25_SPAdes_re-assembly_contigs.fa_assembly.RAST.CDS.2219 and bin25_SPAdes_re-assembly_contigs.fa_assembly.RAST.CDS.1389_mRNA
   MetaNetX MNXR95543

3. anhydrous-N-Acetylmuramyl-tripeptide amidase
   H2O + 1,6-anhydrous-N-Acetylmuramyl-tripeptide <-> L-alanine-D-glutamate-meso-2,6-diaminoheptanedioate + 1,6-anhydrous-N-Acetylmuramate  (cytosol)
   Genes: bin25_SPAdes_re-assembly_contigs.fa_assembly.RAST.CDS.2268 and bin25_SPAdes_re-assembly_contigs.fa_assembly.RAST.CDS.2219_mRNA and bin25_SPAdes_re-assembly_contigs.fa_assembly.RAST.CDS.1389 and bin25_SPAdes_re-assembly_contigs.fa_assembly.RAST.CDS.2268_mRNA and bin25_SPAdes_re-assembly_contigs.fa_assembly.RAST.CDS.2219 and bin25_SPAdes_re-assembly_contigs.fa_assembly.RAST.CDS.1389_mRNA
   MetaNetX MNXR95792

4. anhydrous-N-Acetylmuramyl-tetrapeptide amidase
   H2O + 1,6-anhydrous-N-Acetylmuramyl-tetrapeptide <-> L-alanine-D-glutamate-meso-2,6-diaminoheptanedioate-D-alanine + 1,6-anhydrous-N-Acetylmuramate  (cytosol)
   Genes: bin25_SPAdes_re-assembly_contigs.fa_assembly.RAST.CDS.2268 and bin25_SPAdes_re-assembly_contigs.fa_assembly.RAST.CDS.2219_mRNA and bin25_SPAdes_re-assembly_contigs.fa_assembly.RAST.CDS.1389 and bin25_SPAdes_re-assembly_contigs.fa_assembly.RAST.CDS.2268_mRNA and bin25_SPAdes_re-assembly_contigs.fa_assembly.RAST.CDS.2219 and bin25_SPAdes_re-assembly_contigs.fa_assembly.RAST.CDS.1389_mRNA
   MetaNetX MNXR95793

5. N-Acetyl-D-glucosamine(anhydrous)N-Acetylmuramyl-tetrapeptide amidase
   H2O + N-Acetyl-D-glucosamine(anhydrous)N-Acetylmuramyl-tetrapeptide <-> L-alanine-D-glutamate-meso-2,6-diaminoheptanedioate-D-alanine + N-Acetyl-D-glucosamine(anhydrous)N-Acetylmuramic acid  (cytosol)
   Genes: bin25_SPAdes_re-assembly_contigs.fa_assembly.RAST.CDS.2268 and bin25_SPAdes_re-assembly_contigs.fa_assembly.RAST.CDS.2219_mRNA and bin25_SPAdes_re-assembly_contigs.fa_assembly.RAST.CDS.1389 and bin25_SPAdes_re-assembly_contigs.fa_assembly.RAST.CDS.2268_mRNA and bin25_SPAdes_re-assembly_contigs.fa_assembly.RAST.CDS.2219 and bin25_SPAdes_re-assembly_contigs.fa_assembly.RAST.CDS.1389_mRNA
   MetaNetX MNXR95546

6. murein D,D-endopeptidase (murein4px4px4p) (periplasm)
   H2O + three disacharide linked murein units (tetrapeptide crosslinked tetrapeptide (A2pm->D-ala) & tetrapeptide corsslinked tetrapeptide (A2pm->D-ala)) (middle of chain) <-> three disacharide linked murein units (tetrapeptide crosslinked tetrapeptide (A2pm->D-ala), one uncrosslinked tetrapaptide) (middle of chain)  (cytosol)
   Genes: bin25_SPAdes_re-assembly_contigs.fa_assembly.RAST.CDS.975 and bin25_SPAdes_re-assembly_contigs.fa_assembly.RAST.CDS.2539_mRNA and bin25_SPAdes_re-assembly_contigs.fa_assembly.RAST.CDS.2539 and bin25_SPAdes_re-assembly_contigs.fa_assembly.RAST.CDS.299_mRNA and bin25_SPAdes_re-assembly_contigs.fa_assembly.RAST.CDS.184_mRNA and bin25_SPAdes_re-assembly_contigs.fa_assembly.RAST.CDS.2537 and bin25_SPAdes_re-assembly_contigs.fa_assembly.RAST.CDS.975_mRNA and bin25_SPAdes_re-assembly_contigs.fa_assembly.RAST.CDS.299 and bin25_SPAdes_re-assembly_contigs.fa_assembly.RAST.CDS.2537_mRNA and bin25_SPAdes_re-assembly_contigs.fa_assembly.RAST.CDS.184
   MetaNetX MNXR101437